AGORA2 Enterococcus faecium 1230933: Pentose and glucuronate interconversions
Organism: Enterococcus faecium 1230933
25 reactions and 38 genes.

reaction | equation | compartment | EC | gene rule | PMID
arabinose-5-phosphate isomerase | D-ribulose 5-phosphate(2-) ⇌ D-Arabinose 5-phosphate | cytosol | 5.3.1.13 | EFPG_RS04865 | -
D-Arabinonate hydro-lyase | D-Arabinonate ⇌ 2-Dehydro-3-deoxy-D-xylonate + Water | cytosol | - | WP_002287570.1 | -
L-arabinitol:NADP oxidoreductase | L-arabinitol + Nicotinamide adenine dinucleotide phosphate ⇌ L-arabinose + proton + Nicotinamide adenine dinucleotide phosphate - reduced | cytosol | 1.1.1.21 | EFPG_RS00305 | -
L-arabinose isomerase | L-arabinose ⇌ L-Ribulose | cytosol | 5.3.1.4 | (araA [WP_002287282.1] or EFPG_RS10460) or (WP_002287262.1 or EFPG_RS10535) | -
altronate hydrolase | D-Altronate → 2-Dehydro-3-deoxy-D-gluconate + Water | cytosol | 4.2.1.7 | E6A31_RS12030 [WP_002286002.1] | -
2-dehydro-3-deoxygluconokinase | 2-Dehydro-3-deoxy-D-gluconate + ATP → 2-Dehydro-3-deoxy-D-gluconate 6-phosphate + ADP + proton | cytosol | 2.7.1.178, 2.7.1.45 | EFPG_RS04860 or EFPG_RS00260 | -
2-deoxy-D-gluconate 3-dehydrogenase | 2-Dehydro-3-deoxy-D-gluconate + Nicotinamide adenine dinucleotide ⇌ 2,5-Diketo-3-deoxy-D-gluconate + proton + Nicotinamide adenine dinucleotide - reduced | cytosol | - | EFPG_RS04870 | -
2-deoxy-D-gluconate 3-dehydrogenase | 2-Deoxy-D-gluconate + Nicotinamide adenine dinucleotide ⇌ 3-Dehydro-2-deoxy-D-gluconate + proton + Nicotinamide adenine dinucleotide - reduced | cytosol | - | EFPG_RS04870 | -
GDP-L-galactose phosphorylase | hydrogenphosphate + GDP-L-galactose ⇌ D-galactopyranose 1-phosphate + GDP + proton | cytosol | - | WP_002294414.1 | -
D-Gluconate:NAD+ 5-oxidoreductase | D-gluconate + Nicotinamide adenine dinucleotide ⇌ 5-Dehydro-D-gluconate + proton + Nicotinamide adenine dinucleotide - reduced | cytosol | - | WP_002294167.1 | -
D-Galactono-1,4-lactone hydroxyacylhydrolase | gamma-D-Galactonolactone + Water ⇌ D-Galactonate + proton | cytosol | - | pth [WP_002287401.1] | -
ATP:D-galacturonate 1-phosphotransferase | ATP + D-Galacturonate ⇌ ADP + D-Galacturonate 1-phosphate | cytosol | - | udk [WP_002289751.1] | -
glucuronate isomerase (D-glucuronate) | D-glucuronate ⇌ D-Fructuronate | cytosol | 5.3.1.12 | WP_002286000.1 or EFPG_RS12825 | -
Mannonate oxidoreductase | D-Mannonate + Nicotinamide adenine dinucleotide ⇌ D-Fructuronate + proton + Nicotinamide adenine dinucleotide - reduced | cytosol | 1.1.1.57 | EFPG_RS02055 | -
glucuronate isomerase (D-galacturonate) | D-Galacturonate ⇌ D-Tagaturonate | cytosol | 5.3.1.12 | EFPG_RS12825 or WP_002286000.1 | -
tagaturonate reductase | D-Altronate + Nicotinamide adenine dinucleotide ⇌ proton + Nicotinamide adenine dinucleotide - reduced + D-Tagaturonate | cytosol | 1.1.1.58 | EFPG_RS12835 | -
lacaldehyde reductase (R-propane-1,2-diol forming) | proton + (R)-lactaldehyde + Nicotinamide adenine dinucleotide - reduced ⇌ (R)-propane-1,2-diol + Nicotinamide adenine dinucleotide | cytosol | 1.1.1.77 | EFPG_RS04845 or WP_002294171.1 | -
D-mannonate hydrolyase | D-Mannonate → 2-Dehydro-3-deoxy-D-gluconate + Water | cytosol | 4.2.1.8 | WP_002296275.1 or EFPG_RS02290 or uxuA [WP_002296654.1] or EFPG_RS02050 | -
L-ribulose-5-phosphate 3-epimerase | L-Ribulose 5-phosphate ⇌ L-Xylulose 5-phosphate | cytosol | 5.1.3.22, 5.-.-.- | 565656.3.1900_38.peg | -
L-ribulose-phosphate 4-epimerase | L-Ribulose 5-phosphate ⇌ D-xylulose 5-phosphate(2-) | cytosol | 5.1.3.4 | EFPG_RS10455 or EFPG_RS00155 or E6A31_RS10670 [WP_002287284.1] or EFPG_RS14070 | -
Rhamnulokinase | ATP + L-xylulose ⇌ ADP + proton + L-Xylulose 1-phosphate | cytosol | 2.7.1.5 | EFPG_RS04825 or WP_002288250.1 | -
Rhamnulose-1-phosphate aldolase (xylulose-1-phosphate) | L-Xylulose 1-phosphate → Dihydroxyacetone phosphate + glycolaldehyde | cytosol | 4.1.2.19 | EFPG_RS03060 | -
UDP galactose:undecaprenyl-phosphate galactose phosphotransferase | Undecaprenyl phosphate + UDP-D-galactose(2-) ⇌ alpha-D-Galactosyl-diphosphoundecaprenol + UMP | cytosol | - | EFPG_RS11245 or EFPG_RS10050 or EFPG_RS10045 | -
UDP-glucose 4,6-hydro-lyase (UDP-4-dehydro-6-deoxy-D-glucose-forming) | UDPglucose ⇌ Water + UDP-4-dehydro-6-deoxy-D-glucose | cytosol | - | EFPG_RS02290 or WP_002296275.1 or uxuA [WP_002296654.1] or EFPG_RS02050 | -
xylose isomerase | aldehydo-D-xylose ⇌ D-xylulose | cytosol | 5.3.1.5 | EFPG_RS03360 or E6A31_RS08105 [WP_002288574.1] | -

Genes: EFPG_RS04865, WP_002287570.1, EFPG_RS00305, E6A31_RS12030, araA, EFPG_RS10460, WP_002287262.1, EFPG_RS10535, EFPG_RS04860, EFPG_RS00260, EFPG_RS04870, WP_002294414.1, WP_002294167.1, pth, udk, WP_002286000.1, EFPG_RS12825, EFPG_RS04845, WP_002294171.1, EFPG_RS02055, WP_002296275.1, EFPG_RS02290, uxuA, EFPG_RS02050, 565656.3.1900_38.peg, EFPG_RS10455, EFPG_RS00155, E6A31_RS10670, EFPG_RS14070, EFPG_RS04825, WP_002288250.1, EFPG_RS03060, EFPG_RS12835, EFPG_RS11245, EFPG_RS10050, EFPG_RS10045, EFPG_RS03360, E6A31_RS08105